Peptidoglycan biosynthesis in Prevotella veroralis
Subsystem of 28137.14 (emmamglass/PATHGENN), a genome-scale metabolic model of Prevotella veroralis. It holds 6 reactions and 9 genes.
The model file names no subsystems; reactions are grouped by the subsystem or pathway that their identifiers have in BiGG, VMH, KEGG or MetaCyc, so a group may be only a fragment of its pathway.
The model names genes by KEGG entries, such as pdn:HMPREF9137_1085. These are probably homologs, not this organism's own genes.

1. Undecaprenyl-diphosphate phosphohydrolase (rxn03901_c), EC 3.6.1.27
   Bactoprenyl diphosphate + H2O -> Phosphate + 2 H+ + Undecaprenylphosphate  (cytosol)
   Genes: pdn:HMPREF9137_1085 or pje:CRM71_10425 or bun:Bun01g_19530

2. Udpmurac(Oyl-L-Ala-D-Gamma-Glu-L-Lys-D-Ala-D-Ala):Undecaprenyl-Phosphate Phospho-N-Acetylmuramoyl-Pentapeptide-Transferase (rxn03903_c), EC 2.7.8.13
   UDPMurAc(oyl-L-Ala-D-gamma-Glu-L-Lys-D-Ala-D-Ala) + Undecaprenylphosphate <-> MurAc(oyl-L-Ala-D-gamma-Glu-L-Lys-D-Ala-D-Ala)-diphospho- undecaprenol + UMP  (cytosol)
   Genes: pdn:HMPREF9137_0789

3. Udp-N-Acetylmuramoyl-L-Alanyl-Gamma-D-Glutamyl-Meso-2,6-Diaminopimeloyl-D-Alanyl-D-Alanine:Undecaprenyl-Phosphate Phospho-N-Acetylmuramoyl-Pentapeptide-Transferase (rxn03904_c), EC 2.7.8.13
   UDP-N-acetylmuramoyl-L-alanyl-D-glutamyl-6-carboxy-L-lysyl-D-alanyl- D-alanine + Undecaprenylphosphate <-> UMP + Undecaprenyl-diphospho-N-acetylmuramoyl-L-alanyl-D-glutamyl-meso-2-6-diaminopimeloyl-D-alanyl-D-alanine  (cytosol)
   Genes: pdn:HMPREF9137_0789

4. Udp-N-Acetyl-D-Glucosamine:Undecaprenyl-Diphospho-N-Acetylmuramoyl-L-Alanyl-Gamma-D-Glutamyl-Meso-2,6-Diaminopimeloyl-D-Alanyl-D-Alanine 4-Beta-N-Acetylglucosaminlytransferase (rxn03408_c), EC 2.4.1.227
   Undecaprenyl-diphospho-N-acetylmuramoyl-L-alanyl-D-glutamyl-meso-2-6-diaminopimeloyl-D-alanyl-D-alanine + UDP-N-acetylglucosamine <-> Undecaprenyl-diphospho-N-acetylmuramoyl--N-acetylglucosamine-L-ala-D-glu-meso-2-6-diaminopimeloyl-D-ala-D-ala + UDP  (cytosol)
   Genes: lxy:O159_16300 or pfus:ADJ77_05340

5. Udp-N-Acetyl-D-Glucosamine:N-Acetyl-Alpha-D-Muramyl(Oyl-L-Ala-Gamma-D-Glu-L-Lys-D-Ala-D-Ala)-Diphosphoundecaprenol 4-Beta-N-Acetylglucosaminlytransferase (rxn03933_c), EC 2.4.1.227
   MurAc(oyl-L-Ala-D-gamma-Glu-L-Lys-D-Ala-D-Ala)-diphospho- undecaprenol + UDP-N-acetylglucosamine <-> Undecaprenyl-diphospho-N-acetylmuramoyl-(N-acetylglucosamine)-L-alanyl-gamma-D-glutamyl-L-lysyl-D-alanyl-D-alanine + UDP  (cytosol)
   Genes: lxy:O159_16300 or pfus:ADJ77_05340

6. Udp-N-Acetylmuramoyl-L-Alanyl-D-Glutamyl-L-Lysine:Alanyl-D-Alanine Ligase (Adp-Forming) (rxn03140_c), EC 6.3.2.10
   UDP-N-acetylmuramoyl-L-alanyl-D-glutamyl-L-lysine + ATP + Ala-Ala <-> UDP-N-acetylmuramoyl-L-alanyl-D-glutamyl-L-lysyl-D-alanyl-D-alanine + ADP + Phosphate + H+  (cytosol)
   Genes: hmo:HM1_1592 or thu:AC731_011185 or pmz:HMPREF0659_A6237